One subsystem of Diaphorobacter-nitroreducens (paromita98/RECONSTRUCTION-OF-GENOME-SCALE-METABOLIC-MODEL), a genome-scale metabolic model of Diaphorobacter nitroreducens: 26 reactions.

1. Phosphatidylcholine 2-acylhydrolase, EC 3.1.1.4
   H2O + Lecithin <=> H+ + Carboxylic acid + 2-Lysolecithin  (cytosol)
   KEGG R01313, R01315; MetaNetX MNXR106918

2. Plasmenylethanolamine 2-acylhydrolase, EC 3.1.1.4
   H2O + Plasmenylethanolamine <=> H+ + Carboxylic acid + 1-Alkenylglycerophosphoethanolamine  (cytosol)
   KEGG R07379; MetaNetX MNXR111036

3. Plasmanylcholine 2-acylhydrolase, EC 3.1.1.4
   H2O + 1-Radyl-2-acyl-sn-glycero-3-phosphocholine <=> H+ + Carboxylic acid + 1-Alkyl-sn-glycero-3-phosphocholine  (cytosol)
   MetaNetX MNXR111044

4. Plasmenylcholine 2-acylhydrolase, EC 3.1.1.4
   H2O + Plasmenylcholine <=> H+ + Carboxylic acid + 1-Alkenylglycerophosphocholine  (cytosol)
   KEGG R03107; MetaNetX MNXR107951

5. Plasmenylcholine 2-acylhydrolase, EC 3.1.1.4
   H2O + Plasmenylcholine <=> H+ + Alkanate + 1-Alkenylglycerophosphocholine  (cytosol)
   KEGG R03107; MetaNetX MNXR107951

6. Phospholipase A2 (phosphatidate, n-C12:0) (periplasm), EC 3.1.1.4
   H2O + 1,2-didodecanoyl-sn-glycerol 3-phosphate => 2 H+ + ddca + 1-dodecanoyl-sn-glycerol 3-phosphate  (cytosol)

7. Phospholipase A2 (phosphatidate, n-C14:0) (periplasm), EC 3.1.1.4
   H2O + 1,2-ditetradecanoyl-sn-glycerol 3-phosphate => 2 H+ + Myristic acid + 1-tetradecanoyl-sn-glycerol 3-phosphate  (cytosol)

8. Phospholipase A2 (phosphatidate, n-C14:1) (periplasm), EC 3.1.1.4
   H2O + 1,2-ditetradec-7-enoyl-sn-glycerol 3-phosphate => H+ + 1-tetradec-7-enoyl-sn-glycerol 3-phosphate + tetradecenoate  (cytosol)

9. Phospholipase A2 (phosphatidate, n-C16:0) (periplasm), EC 3.1.1.4
   H2O + 1,2-dihexadecanoyl-sn-glycerol 3-phosphate => H+ + Palmitate + 1-hexadecanoyl-sn-glycerol 3-phosphate  (cytosol)

10. Phospholipase A2 (phosphatidate, n-C16:1) (periplasm), EC 3.1.1.4
   H2O + 1,2-dihexadec-9-enoyl-sn-glycerol 3-phosphate => H+ + 1-hexadec-9-enoyl-sn-glycerol 3-phosphate + hexadecenoate  (cytosol)

11. Phospholipase A2 (phosphatidate, n-C18:0) (periplasm), EC 3.1.1.4
   H2O + 1,2-dioctadecanoyl-sn-glycerol 3-phosphate => 2 H+ + 1-octadecanoyl-sn-glycerol 3-phosphate + ocdca  (cytosol)

12. Phospholipase A2 (phosphatidate, n-C18:1) (periplasm), EC 3.1.1.4
   H2O + 1,2-dioctadec-11-enoyl-sn-glycerol 3-phosphate => H+ + 1-octadec-11-enoyl-sn-glycerol 3-phosphate + octadecenoate  (cytosol)

13. Phospholipase A2 (phosphatidylethanolamine, n-C12:0) (periplasm), EC 3.1.1.4
   H2O + phosphatidylethanolamine didodecanoyl => H+ + ddca + 1-Acyl-sn-glycero-3-phosphoethanolamine dodecanoyl  (cytosol)

14. Phospholipase A2 (phosphatidylethanolamine, n-C14:0) (periplasm), EC 3.1.1.4
   H2O + phosphatidylethanolamine ditetradecanoyl => H+ + Myristic acid + 1-Acyl-sn-glycero-3-phosphoethanolamine tetradecanoyl  (cytosol)

15. Phospholipase A2 (phosphatidylethanolamine, n-C14:1) (periplasm), EC 3.1.1.4
   H2O + phosphatidylethanolamine ditetradec-7-enoyl => H+ + tetradecenoate + 1-Acyl-sn-glycero-3-phosphoethanolamine tetradec-7-enoyl  (cytosol)

16. Phospholipase A2 (phosphatidylethanolamine, n-C16:0) (periplasm), EC 3.1.1.4
   H2O + phosphatidylethanolamine dihexadecanoyl => H+ + Palmitate + 1-Acyl-sn-glycero-3-phosphoethanolamine hexadecanoyl  (cytosol)

17. Phospholipase A2 (phosphatidylethanolamine, n-C16:1) (periplasm), EC 3.1.1.4
   H2O + phosphatidylethanolamine dihexadec-9enoyl => H+ + hexadecenoate + 1-Acyl-sn-glycero-3-phosphoethanolamine hexadec-9-enoyl  (cytosol)

18. Phospholipase A2 (phosphatidylethanolamine, n-C18:0) (periplasm), EC 3.1.1.4
   H2O + phosphatidylethanolamine dioctadecanoyl => H+ + ocdca + 2-Acyl-sn-glycero-3-phosphoethanolamine (n-C18:0)  (cytosol)

19. Phospholipase A2 (phosphatidylethanolamine, n-C18:1) (periplasm), EC 3.1.1.4
   H2O + phosphatidylethanolamine dioctadec-11-enoyl => H+ + octadecenoate + L-2-Lysophosphatidylethanolamine  (cytosol)

20. Phospholipase A2 (phosphatidylglycerol, n-C12:0) (periplasm), EC 3.1.1.4
   H2O + Phosphatidylglycerol didodecanoyl => H+ + ddca + 1-Acyl-sn-glycero-3-phosphoglycerol dodecanoyl  (cytosol)

21. Phospholipase A2 (phosphatidylglycerol, n-C14:0) (periplasm), EC 3.1.1.4
   H2O + Phosphatidylglycerol ditetradecanoyl => H+ + Myristic acid + 1-Acyl-sn-glycero-3-phosphoglycerol tetradecanoyl  (cytosol)

22. Phospholipase A2 (phosphatidylglycerol, n-C14:1) (periplasm), EC 3.1.1.4
   H2O + Phosphatidylglycerol ditetradec-7-enoyl => H+ + tetradecenoate + 1-Acyl-sn-glycero-3-phosphoglycerol tetradec-7-enoyl  (cytosol)

23. Phospholipase A2 (phosphatidylglycerol, n-C16:0) (periplasm), EC 3.1.1.4
   H2O + Phosphatidylglycerol dihexadecanoyl => H+ + Palmitate + 1-Acyl-sn-glycero-3-phosphoglycerol hexadecanoyl  (cytosol)

24. Phospholipase A2 (phosphatidylglycerol, n-C16:1) (periplasm), EC 3.1.1.4
   H2O + Phosphatidylglycerol dihexadec-9-enoyl => H+ + hexadecenoate + 1-Acyl-sn-glycero-3-phosphoglycerol hexadec-9-enoyl  (cytosol)

25. Phospholipase A2 (phosphatidylglycerol, n-C18:0) (periplasm), EC 3.1.1.4
   H2O + Phosphatidylglycerol dioctadecanoyl => H+ + ocdca + 1-Acyl-sn-glycero-3-phosphoglycerol octadecanoyl  (cytosol)

26. Phospholipase A2 (phosphatidylglycerol, n-C18:1) (periplasm), EC 3.1.1.4
   H2O + Phosphatidylglycerol dioctadec-11-enoyl => H+ + octadecenoate + 1-Acyl-sn-glycero-3-phosphoglycerol octadec-11-enoyl  (cytosol)

Subsystem: resolvin D biosynthesis